Model Exported from COBRA Toolbox (emilpaulitz/PCM), a genome-scale metabolic model of an organism or community that the file does not name: subsystems with one or two reactions (part 2 of 2)

1. carotenoid psi-end group lyase (decyclizing); 5.5.1.18
   Lycopene -> delta-Carotene  (chloroplast)
   Genes: lcl_OU466862.2_prot_CAH2069675.1_517
2. carotenoid beta-end group lyase (decyclizing); 5.5.1.19
   delta-Carotene -> alpha-Carotene  (chloroplast)
Subsystem: MetaCyc:alpha-carotene biosynthesis

1. carotenoid beta-end group lyase (decyclizing); 5.5.1.19
   delta-Carotene -> alpha-Carotene  (chloroplast)
Subsystem: MetaCyc:lutein biosynthesis

1. L-aspartate:L-glutamine amido-ligase (AMP-forming), EC 6.3.5.4
   H2O, water + Adenosine 5-triphosphate + Aspartate + Glutamine -> Diphosphate, Pyrophosphate + Adenosine 5-monophosphate + Glutamate + H+, proton + L-Asparagine  (chloroplast)
Subsystem: MetaCyc:L-asparagine biosynthesis I

1. chorismate:L-glutamine aminotransferase; 2.6.1.85
   Glutamine + H+, proton + Chorismate -> Glutamate + 4-Amino-4-deoxychorismate  (chloroplast)
   Genes: lcl_OU466860.2_prot_CAH2060218.1_1776
2. 4-amino-4-deoxychorismate pyruvate-lyase; 4.1.3.38
   4-Amino-4-deoxychorismate -> Pyruvate + H+, proton + 4-Aminobenzoate; p-ABA  (chloroplast)
   Genes: (lcl_OU466857.2_prot_CAH2033967.1_579 and lcl_OU466860.2_prot_CAH2060121.1_1679 and At3g55870 and lcl_OU466857.2_prot_CAH2033967.1_579) or (lcl_OU466857.2_prot_CAH2033967.1_579 and lcl_OU466860.2_prot_CAH2060121.1_1679 and At3g55870 and lcl_OU466857.2_prot_CAH2033967.1_579) or (lcl_OU466857.2_prot_CAH2033967.1_579 and lcl_OU466860.2_prot_CAH2060121.1_1679 and At3g55870 and lcl_OU466857.2_prot_CAH2033967.1_579) or (lcl_OU466857.2_prot_CAH2033967.1_579 and lcl_OU466860.2_prot_CAH2060121.1_1679 and lcl_OU466862.2_prot_CAH2073972.1_3567 and lcl_OU466857.2_prot_CAH2033967.1_579) or (lcl_OU466857.2_prot_CAH2033967.1_579 and lcl_OU466860.2_prot_CAH2060121.1_1679 and lcl_OU466862.2_prot_CAH2073972.1_3567 and lcl_OU466857.2_prot_CAH2033967.1_579) or (lcl_OU466857.2_prot_CAH2033967.1_579 and lcl_OU466860.2_prot_CAH2060121.1_1679 and lcl_OU466862.2_prot_CAH2073972.1_3567 and lcl_OU466857.2_prot_CAH2033967.1_579)
Subsystem: MetaCyc:4-aminobenzoate biosynthesis I

1. chorismate:L-glutamine aminotransferase; 2.6.1.85
   Glutamine + H+, proton + Chorismate -> Glutamate + 4-Amino-4-deoxychorismate  (chloroplast)
   Genes: lcl_OU466860.2_prot_CAH2060218.1_1776
2. 4-amino-4-deoxychorismate pyruvate-lyase; 4.1.3.38
   4-Amino-4-deoxychorismate -> Pyruvate + H+, proton + 4-Aminobenzoate; p-ABA  (chloroplast)
   Genes: (lcl_OU466857.2_prot_CAH2033967.1_579 and lcl_OU466860.2_prot_CAH2060121.1_1679 and At3g55870 and lcl_OU466857.2_prot_CAH2033967.1_579) or (lcl_OU466857.2_prot_CAH2033967.1_579 and lcl_OU466860.2_prot_CAH2060121.1_1679 and At3g55870 and lcl_OU466857.2_prot_CAH2033967.1_579) or (lcl_OU466857.2_prot_CAH2033967.1_579 and lcl_OU466860.2_prot_CAH2060121.1_1679 and At3g55870 and lcl_OU466857.2_prot_CAH2033967.1_579) or (lcl_OU466857.2_prot_CAH2033967.1_579 and lcl_OU466860.2_prot_CAH2060121.1_1679 and lcl_OU466862.2_prot_CAH2073972.1_3567 and lcl_OU466857.2_prot_CAH2033967.1_579) or (lcl_OU466857.2_prot_CAH2033967.1_579 and lcl_OU466860.2_prot_CAH2060121.1_1679 and lcl_OU466862.2_prot_CAH2073972.1_3567 and lcl_OU466857.2_prot_CAH2033967.1_579) or (lcl_OU466857.2_prot_CAH2033967.1_579 and lcl_OU466860.2_prot_CAH2060121.1_1679 and lcl_OU466862.2_prot_CAH2073972.1_3567 and lcl_OU466857.2_prot_CAH2033967.1_579)
Subsystem: MetaCyc:tetrahydrofolate biosynthesis II

1. 2-isopentenyl-diphosphate:AMP delta2-isopentenyltransferase, EC 2.5.1.27
   Adenosine 5-monophosphate + 2 H+, proton + Dimethylallyl_diphosphate -> Diphosphate, Pyrophosphate + N6-Prenyladenosine 5'-phosphate  (chloroplast)
   Genes: TAV2_LOCUS10787
Subsystem: MetaCyc:trans-zeatin biosynthesis

1. AMP:diphosphate phospho-D-ribosyltransferase, EC 2.4.2.7
   Diphosphate, Pyrophosphate + Adenosine 5-monophosphate <-> 5-Phosphoribosyl 1-pyrophosphate + Adenine  (chloroplast)
   Genes: At1g27450
Subsystem: MetaCyc:adenine and adenosine salvage II

1. 2-oxoglutaramate amidohydrolase, EC 3.5.1.111, 3.5.1.3
   H2O, water + 2-Oxoglutaramate -> Ammonia + alpha-Ketoglutarate, 2-Oxoglutarate + H+, proton  (chloroplast)
   Genes: At5g12040
   Note: Imported from aragem model, gpr from Uniprot
Subsystem: MetaCyc:S-methyl-5-thio-alpha-D-ribose 1-phosphate degradation I

1. acetaldehyde:NAD+ oxidoreductase, EC 1.2.1.3, 1.2.1.5
   H2O, water + NAD+ + Acetaldehyde -> NADH + Acetate + 2 H+, proton  (chloroplast)
   Genes: At4g34240
   Note: Imported from aragem model, gpr from Uniprot
Subsystem: MetaCyc:ethanol degradation II

1. L-tyrosine:2-oxoglutarate aminotransferase, EC 2.6.1.1, 2.6.1.9
   alpha-Ketoglutarate, 2-Oxoglutarate + H+, proton + L-Tyrosine <-> Glutamate + 3-(4-Hydroxyphenyl)pyruvate  (chloroplast)
   Genes: AT4G31990 or AT5G11520 or AT1G71920 or AT5G10330 or AT2G22250
Subsystem: MetaCyc:3-(4-hydroxyphenyl)pyruvate biosynthesis

1. L-tyrosine:2-oxoglutarate aminotransferase, EC 2.6.1.1, 2.6.1.9
   alpha-Ketoglutarate, 2-Oxoglutarate + H+, proton + L-Tyrosine <-> Glutamate + 3-(4-Hydroxyphenyl)pyruvate  (chloroplast)
   Genes: AT4G31990 or AT5G11520 or AT1G71920 or AT5G10330 or AT2G22250
2. 4-hydroxyphenylpyruvate:oxygen oxidoreductase (hydroxylating,decarboxylating); 1.13.11.27
   O2, oxygen + 3-(4-Hydroxyphenyl)pyruvate -> CO2, carbon dioxide + Homogentisate  (chloroplast)
   Genes: AT1G06570
Subsystem: MetaCyc:L-tyrosine degradation I

1. L-cysteinylglycine dipeptidase, EC 3.4.11.1, 3.4.11.2, 3.4.11.23, 3.4.13.-
   H2O, water + Cys-Gly -> Glycine + Cysteine  (chloroplast)
   Genes: At4g30910 or At4g30920
   Note: Imported from aragem model, gpr from Uniprot
Subsystem: MetaCyc:gamma-glutamyl cycle

1. L-cysteinylglycine dipeptidase, EC 3.4.11.1, 3.4.11.2, 3.4.11.23, 3.4.13.-
   H2O, water + Cys-Gly -> Glycine + Cysteine  (chloroplast)
   Genes: At4g30910 or At4g30920
   Note: Imported from aragem model, gpr from Uniprot
Subsystem: MetaCyc:glutathione degradation

1. GTP:uridine 5'-phosphotransferase, EC 2.7.1.48
   Guanosine triphosphate + Uridine -> Guanosine diphosphate + H+, proton + Uridine 5-phosphate  (chloroplast)
   Genes: At3g27190 or At5g40870
   Note: Imported from aragem model, gpr from Uniprot
2. UMP:diphosphate phospho-alpha-D-ribosyltransferase, EC 2.4.2.9
   Diphosphate, Pyrophosphate + Uridine 5-phosphate <-> Uracil + 5-Phosphoribosyl 1-pyrophosphate  (chloroplast)
   Genes: At3g53900
Subsystem: MetaCyc:pyrimidine salvage pathway

1. 1D-myo-inositol-3-phosphate lyase (isomerizing), EC 5.5.1.4
   D-Glucose 6-phosphate -> 1D-myo-Inositol 3-phosphate  (chloroplast)
2. 1D-myo-inositol 3-phosphate phosphohydrolase, EC 3.1.3.25
   H2O, water + 1D-myo-Inositol 3-phosphate -> Orthophosphate + 2 H+, proton + myo-Inositol  (chloroplast)
   Genes: At1g31190 or At4g39120
   Note: Imported from aragem model, gpr from Uniprot
Subsystem: MetaCyc:myo-inositol biosynthesis

1. ATP:dGDP phosphotransferase, EC 2.7.4.6
   Adenosine 5-triphosphate + H+, proton + dGDP -> Adenosine 5-diphosphate + dGTP  (chloroplast)
   Genes: At4g11010 or At5g63310 or At4g23900
Subsystem: MetaCyc:guanosine deoxyribonucleotides de novo biosynthesis I

1. (R)-S-Lactoylglutathione methylglyoxal-lyase (isomerizing), EC 4.4.1.5
   (R)-S-Lactoylglutathione <-> Glutathione + H+, proton + Methylglyoxal  (chloroplast)
   Genes: At1g67280
Subsystem: MetaCyc:methylglyoxal degradation I

1. (R)-S-Lactoylglutathione methylglyoxal-lyase (isomerizing), EC 4.4.1.5
   (R)-S-Lactoylglutathione <-> Glutathione + H+, proton + Methylglyoxal  (chloroplast)
   Genes: At1g67280
Subsystem: MetaCyc:methylglyoxal degradation VIII

1. p-cumic alcohol:NAD+ oxidoreductase, EC 1.2.1.8
   H2O, water + NAD+ + Betaine aldehyde <-> NADH + 2 H+, proton + Betaine  (chloroplast)
   Genes: At1g74920
   Note: Imported from aragem model, gpr from Uniprot
Subsystem: MetaCyc:glycine betaine biosynthesis III (plants)

1. ATP:4-amino-5-hydroxymethyl-2-methylpyrimidine 5-phosphotransferase, EC 2.7.1.49
   Adenosine 5-triphosphate + H+, proton + 4-Amino-5-hydroxymethyl-2-methylpyrimidine -> Adenosine 5-diphosphate + 4-Amino-2-methyl-5-(phosphooxymethyl)pyrimidine  (chloroplast)
   Genes: At1g22940
   Note: Imported from aragem model, gpr from Uniprot
2. ATP:4-amino-2-methyl-5-phosphomethylpyrimidine phosphotransferase, EC 2.7.4.7
   Adenosine 5-triphosphate + 4-Amino-2-methyl-5-(phosphooxymethyl)pyrimidine -> Adenosine 5-diphosphate + 2 H+, proton + 4-Amino-5-hydroxymethyl-2-methylpyrimidine diphosphate  (chloroplast)
   Genes: A0A0B2SKQ5
   Note: Imported from aragem model, gpr from Uniprot
Subsystem: MetaCyc:hydroxymethylpyrimidine salvage

1. 5-amino-1-(5-phospho-D-ribosyl)imidazole formate-lyase (decarboxylating, 4-amino-2-methyl-5-phosphomethylpyrimidine-forming), EC 4.1.99.17
   S-Adenosylmethionine + 5-Aminoimidazole ribonucleotide <-> Formate + L-Methionine + H+, proton + 5'-Deoxyadenosine + 4-Amino-2-methyl-5-(phosphooxymethyl)pyrimidine + CO  (chloroplast)
   Genes: At2g29630
2. ATP:4-amino-2-methyl-5-phosphomethylpyrimidine phosphotransferase, EC 2.7.4.7
   Adenosine 5-triphosphate + 4-Amino-2-methyl-5-(phosphooxymethyl)pyrimidine -> Adenosine 5-diphosphate + 2 H+, proton + 4-Amino-5-hydroxymethyl-2-methylpyrimidine diphosphate  (chloroplast)
   Genes: A0A0B2SKQ5
   Note: Imported from aragem model, gpr from Uniprot
Subsystem: MetaCyc:4-amino-2-methyl-5-diphosphomethylpyrimidine biosynthesis I

1. ATP:selenate adenylyltransferase, EC 2.7.7.4
   Adenosine 5-triphosphate + H+, proton + Selenate -> Diphosphate, Pyrophosphate + Adenylyl selenate  (chloroplast)
   Genes: At4g14680 or At5g43780 or At3g22890 or At1g19920
   Note: Imported from aragem model, gpr from Uniprot
Subsystem: MetaCyc:selenate reduction

1. 7,9,7',9'-tetracis-lycopene cis-trans-isomerase, EC 5.2.1.13
   7,9,7',9'-tetracis-Lycopene -> Lycopene  (chloroplast)
   Genes: At1g06820
   Note: Imported from aragem model, gpr from Uniprot
Subsystem: Carotenoid biosynthesis

1. 7,9,7',9'-tetracis-lycopene cis-trans-isomerase, EC 5.2.1.13
   7,9,7',9'-tetracis-Lycopene -> Lycopene  (chloroplast)
   Genes: At1g06820
   Note: Imported from aragem model, gpr from Uniprot
2. 9,15,9'-tricis-zeta-carotene cis-trans-isomerase, EC 5.2.1.12
   9,15,9'-tricis-zeta-Carotene <-> 9,9'-dicis-zeta-Carotene  (chloroplast)
   Genes: At1g10830
Subsystem: MetaCyc:trans-lycopene biosynthesis II (oxygenic phototrophs and green sulfur bacteria)

1. geranyl-diphosphate:isopentenyl-diphosphate transtransferase (adding 7 isopentenyl units), EC 2.5.1.84
   3 H+, proton + 7 [PR0101] Isopentenyl_diphosphate + Geranyl_diphosphate -> 7 Diphosphate, Pyrophosphate + all-trans-Nonaprenyl diphosphate  (chloroplast)
   Genes: Os05g0582300 or Os12g0271700
   Note: Imported from aragem model, gpr from Uniprot
Subsystem: MetaCyc:nonaprenyl diphosphate biosynthesis I

1. geranylgeranyl-diphosphate:isopentenyl-diphosphate transtransferase (adding 5 isopentenyl units; 2.5.1.85
   3 H+, proton + 5 [PR0101] Isopentenyl_diphosphate + Geranylgeranyl_diphosphate -> 5 Diphosphate, Pyrophosphate + all-trans-Nonaprenyl diphosphate  (chloroplast)
   Genes: AT1G17050 or AT1G78510
Subsystem: MetaCyc:nonaprenyl diphosphate biosynthesis II

1. L-arginine amidinohydrolase, EC 3.5.3.1
   H2O, water + L-Arginine <-> L-Ornithine + Urea  (chloroplast)
   Genes: At4g08870
   Note: Imported from aragem model, gpr from Uniprot
2. L-ornithine:2-oxo-acid aminotransferase, EC 2.6.1.13
   alpha-Ketoglutarate, 2-Oxoglutarate + L-Ornithine + H+, proton <-> Glutamate + L-glutamic  (chloroplast)
   Genes: GRMZM2G119583_T02.CDS or GRMZM2G119583_T01.CDS or GRMZM2G005973_T01.CDS
   Note: Evidence and GPR from Uniprot or BRENDA
Subsystem: MetaCyc:L-arginine degradation I (arginase pathway)

1. L-arginine amidinohydrolase, EC 3.5.3.1
   H2O, water + L-Arginine <-> L-Ornithine + Urea  (chloroplast)
   Genes: At4g08870
   Note: Imported from aragem model, gpr from Uniprot
Subsystem: MetaCyc:putrescine biosynthesis III

1. chorismate hydroxymutase, EC 5.4.4.2
   2 H+, proton + Chorismate <-> Isochorismate  (chloroplast)
   Genes: At1g18870 or At1g74710
Subsystem: MetaCyc:salicylate biosynthesis I

1. chorismate hydroxymutase, EC 5.4.4.2
   2 H+, proton + Chorismate <-> Isochorismate  (chloroplast)
   Genes: At1g18870 or At1g74710
Subsystem: MetaCyc:salicylate biosynthesis II

1. chorismate hydroxymutase, EC 5.4.4.2
   2 H+, proton + Chorismate <-> Isochorismate  (chloroplast)
   Genes: At1g18870 or At1g74710
2. Isochorismate transporter, precursor for SA production
   Isochorismate [chloroplast] -> Isochorismate [cytosol]
Subsystem: Salicylic acid biosynthesis

1. UDP-glucose:D-glucose-6-phosphate 1-alpha-D-glucosyltransferase, EC 2.4.1.15
   UDP-Glucose + D-Glucose 6-phosphate -> Uridine diphosphate + H+, proton + alpha,alpha'-Trehalose 6-phosphate  (chloroplast)
   Genes: Potri.001G139500 or Potri.006G175500 or Potri.015G074000 or Potri.010G104500 or Potri.018G097700 or Potri.008G136500 or Potri.012G078500 or Potri.011G070900 or Potri.003G094500 or Potri.004G061500 or Potri.001G383600 or Potri.011G103900 or Potri.004G064600
   Note: Evidence and GPR from Uniprot or BRENDA
2. trehalose-6-phosphate phosphohydrolase, EC 3.1.3.12
   H2O, water + alpha,alpha'-Trehalose 6-phosphate -> Orthophosphate + 2 H+, proton + alpha,alpha-Trehalose  (chloroplast)
   Genes: A0AAN7RLJ0
   Note: Imported from aragem model, gpr from Uniprot
Subsystem: MetaCyc:trehalose biosynthesis I

1. UMP:diphosphate phospho-alpha-D-ribosyltransferase, EC 2.4.2.9
   Diphosphate, Pyrophosphate + Uridine 5-phosphate <-> Uracil + 5-Phosphoribosyl 1-pyrophosphate  (chloroplast)
   Genes: At3g53900
Subsystem: MetaCyc:pyrimidine nucleobases salvage I

1. L-arginine carboxy-lyase (agmatine-forming), EC 4.1.1.19
   L-Arginine -> CO2, carbon dioxide + Agmatine  (chloroplast)
   Genes: At4g34710 or At2g16500
   Note: Imported from aragem model, gpr from Uniprot
2. agmatine amidinohydrolase, EC 3.5.3.11
   H2O, water + Agmatine -> Urea + Putrescine  (chloroplast)
   Genes: At4g08870
   Note: Imported from aragem model, gpr from Uniprot
Subsystem: MetaCyc:putrescine biosynthesis I

1. L-arginine carboxy-lyase (agmatine-forming), EC 4.1.1.19
   L-Arginine -> CO2, carbon dioxide + Agmatine  (chloroplast)
   Genes: At4g34710 or At2g16500
   Note: Imported from aragem model, gpr from Uniprot
Subsystem: MetaCyc:putrescine biosynthesis II

1. acetyl-CoA:oxaloacetate C-acetyltransferase [(pro-S)-carboxymethyl-forming, ADP-phosphorylating], EC 2.3.3.8
   Adenosine 5-triphosphate + CoA + Citrate -> Adenosine 5-diphosphate + Orthophosphate + [FA0705] CoA 2:0 [Acetyl coenzyme A] + Oxaloacetate  (chloroplast)
   Note: Imported from aragem model, gpr from Uniprot
Subsystem: MetaCyc:acetyl-CoA biosynthesis from citrate

1. sulfite:oxygen oxidoreductase, EC 1.8.3.1
   H2O, water + O2, oxygen + Sulfite -> Hydrogen peroxide + Sulfate  (chloroplast)
   Note: Imported from aragem model, gpr from Uniprot
Subsystem: MetaCyc:sulfite oxidation IV (sulfite oxidase)

1. 1D-myo-inositol-3-phosphate lyase (isomerizing), EC 5.5.1.4
   D-Glucose 6-phosphate -> 1D-myo-Inositol 3-phosphate  (chloroplast)
2. ATP:1D-myo-inositol 3-phosphotransferase;, EC 2.7.1.64
   Adenosine 5-triphosphate + H+, proton + myo-Inositol -> Adenosine 5-diphosphate + 1D-myo-Inositol 3-phosphate  (chloroplast)
   Genes: unknown gene
   Note: Evidence and GPR from Uniprot or BRENDA
Subsystem: MetaCyc:1D-myo-inositol hexakisphosphate biosynthesis III (Spirodela polyrrhiza)

1. deoxycytidine aminohydrolase, EC 3.5.4.5
   H2O, water + H+, proton + Deoxycytidine -> Ammonia + Deoxyuridine  (chloroplast)
   Genes: Potri.006G150600 or Potri.018G066400
   Note: Evidence and GPR from Uniprot or BRENDA
2. ATP:deoxyuridine 5'-phosphotransferase, EC 2.7.1.145, 2.7.1.21
   Adenosine 5-triphosphate + H+, proton + Deoxyuridine -> Adenosine 5-diphosphate + dUMP  (chloroplast)
   Note: Imported from aragem model, gpr from Uniprot
Subsystem: MetaCyc:pyrimidine deoxyribonucleosides salvage

1. acetaldehyde:NAD+ oxidoreductase (CoA-acetylating), EC 1.2.1.10
   NAD+ + CoA + Acetaldehyde <-> NADH + [FA0705] CoA 2:0 [Acetyl coenzyme A] + H+, proton  (chloroplast)
   Note: Imported from aragem model, gpr from Uniprot
Subsystem: Benzoate degradation

1. acetaldehyde:NAD+ oxidoreductase (CoA-acetylating), EC 1.2.1.10
   NAD+ + CoA + Acetaldehyde <-> NADH + [FA0705] CoA 2:0 [Acetyl coenzyme A] + H+, proton  (chloroplast)
   Note: Imported from aragem model, gpr from Uniprot
Subsystem: Degradation of aromatic compounds

1. acetaldehyde:NAD+ oxidoreductase (CoA-acetylating), EC 1.2.1.10
   NAD+ + CoA + Acetaldehyde <-> NADH + [FA0705] CoA 2:0 [Acetyl coenzyme A] + H+, proton  (chloroplast)
   Note: Imported from aragem model, gpr from Uniprot
Subsystem: Dioxin degradation

1. acetaldehyde:NAD+ oxidoreductase (CoA-acetylating), EC 1.2.1.10
   NAD+ + CoA + Acetaldehyde <-> NADH + [FA0705] CoA 2:0 [Acetyl coenzyme A] + H+, proton  (chloroplast)
   Note: Imported from aragem model, gpr from Uniprot
Subsystem: Xylene degradation

1. glutathione:dehydroascorbate oxidoreductase, EC 1.8.5.1
   2 Glutathione + Dehydroascorbate -> Ascorbate + Glutathione disulfide  (chloroplast)
   Genes: At5g16710
   Note: Imported from aragem model, gpr from Uniprot
2. L-ascorbate:oxygen oxidoreductase, EC 1.10.3.3
   O2, oxygen + 2 Ascorbate -> 2 H2O, water + 2 Dehydroascorbate  (chloroplast)
   Note: Imported from aragem model, gpr from Uniprot
Subsystem: Ascorbate and aldarate metabolism

1. L-glutamate:NAD+ oxidoreductase (deaminating), EC 1.4.1.14, 1.4.1.2, 1.4.1.3
   H2O, water + NAD+ + Glutamate <-> NADH + Ammonia + alpha-Ketoglutarate, 2-Oxoglutarate + H+, proton  (chloroplast)
   Genes: At5g53460
   Note: Imported from aragem model, gpr from Uniprot
Subsystem: MetaCyc:L-glutamate degradation I

1. protoheme,reduced ferredoxin:oxygen oxidoreductase (alpha-methene-oxidizing, hydroxylating), EC 1.14.15.20
   3 O2, oxygen + 8 H+, proton + 6 Reduced ferredoxin + Heme -> 3 H2O, water + 6 Oxidized ferredoxin + Fe2+ + CO + Biliverdin  (chloroplast)
   Genes: A0ABD1G529 or A0ABD1G539 or A0ABD1G567
   Note: Imported from aragem model, gpr from Uniprot
2. (3Z)-phytochromobilin:ferredoxin oxidoreductase, EC 1.3.7.4
   4 H+, proton + 2 Reduced ferredoxin + Biliverdin -> 2 Oxidized ferredoxin + (3Z)-Phytochromobilin  (chloroplast)
   Genes: At3g09150
   Note: Evidence and GPR from Uniprot or BRENDA
Subsystem: MetaCyc:phytochromobilin biosynthesis

1. acetyl-CoA:aralkylamine N-acetyltransferase, EC 2.3.1.87
   [FA0705] CoA 2:0 [Acetyl coenzyme A] + Serotonin -> CoA + N-Acetylserotonin  (chloroplast)
   Genes: At1g32070 or At1g26220
   Note: Imported from aragem model, gpr from Uniprot
Subsystem: Tryptophan metabolism

1. geranyl-diphosphate diphosphate-lyase [cyclizing; (4S)-limonene-forming], EC 4.2.3.16
   Geranyl_diphosphate -> Diphosphate, Pyrophosphate + (S)-Limonene  (chloroplast)
   Genes: A0A1D6LTV0
   Note: Imported from aragem model, gpr from Uniprot
Subsystem: MetaCyc:monoterpene biosynthesis

1. geranyl-diphosphate diphosphate-lyase [cyclizing; (4S)-limonene-forming], EC 4.2.3.16
   Geranyl_diphosphate -> Diphosphate, Pyrophosphate + (S)-Limonene  (chloroplast)
   Genes: A0A1D6LTV0
   Note: Imported from aragem model, gpr from Uniprot
2. geranyl-diphosphate diphosphate-lyase [(3S)-linalool-forming], EC 4.2.3.25
   H2O, water + Geranyl_diphosphate -> Diphosphate, Pyrophosphate + (+)-Linalool  (chloroplast)
   Genes: At1g61680
   Note: Evidence and GPR from Uniprot or BRENDA
Subsystem: Monoterpenoid biosynthesis

1. ent-copalyl-diphosphate diphosphate-lyase, EC 4.2.3.19
   ent-Copalyl diphosphate -> Diphosphate, Pyrophosphate + 3 H+, proton + ent-Kaurene  (chloroplast)
   Genes: At1g79460
   Note: Imported from aragem model, gpr from Uniprot
2. ent-copalyl-diphosphate lyase, EC 5.5.1.13
   3 H+, proton + Geranylgeranyl_diphosphate -> ent-Copalyl diphosphate  (chloroplast)
   Genes: At4g02780
   Note: Imported from aragem model, gpr from Uniprot
Subsystem: MetaCyc:ent-kaurene biosynthesis I

1. R11100, EC 4.1.99.1, 4.1.99.2, 4.3.1.17, 4.3.3.8
   Dehydroalanine -> 2-Iminopropanoate  (chloroplast)
   Genes: P25306
   Note: Evidence and GPR from Uniprot or BRENDA
2. 2-iminopropanoate aminohydrolase, EC 3.5.99.10, 4.1.99.1, 4.1.99.2, 4.3.1.17
   H2O, water + 2-Iminopropanoate -> Ammonia + Pyruvate  (chloroplast)
   Genes: P25306
   Note: Evidence and GPR from Uniprot or BRENDA
Subsystem: MetaCyc:D-serine degradation

1. (6S)-6beta-hydroxy-1,4,5,6-tetrahydronicotinamide-adenine dinucleotide hydro-lyase (ATP-hydrolysing, NADH-forming), EC 4.2.1.93
   Adenosine 5-triphosphate + (6S)-6beta-Hydroxy-1,4,5,6-tetrahydronicotinamide-adenine dinucleotide -> NADH + Adenosine 5-diphosphate + Orthophosphate + 3 H+, proton  (chloroplast)
   Genes: At5g19150
   Note: Evidence and GPR from Uniprot or BRENDA
Subsystem: MetaCyc:NADH repair (eukaryotes)

1. (6S)-6beta-hydroxy-1,4,5,6-tetrahydronicotinamide-adenine-dinucleotide-phosphate hydro-lyase (ATP-hydrolysing; NADPH-forming), EC 4.2.1.93
   Adenosine 5-triphosphate + (6S)-6beta-Hydroxy-1,4,5,6-tetrahydronicotinamide-adenine dinucleotide phosphate -> NADPH + Adenosine 5-diphosphate + Orthophosphate + H+, proton  (chloroplast)
   Genes: At5g19150
   Note: Evidence and GPR from Uniprot or BRENDA
Subsystem: MetaCyc:NADPH repair (eukaryotes)

1. ATP:L-methionine S-adenosyltransferase, EC 2.5.1.6
   H2O, water + Adenosine 5-triphosphate + L-Methionine -> Orthophosphate + Diphosphate, Pyrophosphate + S-Adenosylmethionine  (chloroplast)
   Genes: GRMZM2G120302_T02.CDS or GRMZM2G120302_T01.CDS
   Note: Evidence and GPR from Uniprot or BRENDA
2. S-adenosyl-L-homocysteine hydrolase, EC 3.13.2.1
   H2O, water + Adenosylhomocysteine -> Homocysteine + Adenosine  (chloroplast)
   Genes: Potri.001G320500 or Potri.017G059400
   Note: Evidence and GPR from Uniprot or BRENDA
Subsystem: MetaCyc:L-methionine degradation I (to L-homocysteine)

1. ATP:L-methionine S-adenosyltransferase, EC 2.5.1.6
   H2O, water + Adenosine 5-triphosphate + L-Methionine -> Orthophosphate + Diphosphate, Pyrophosphate + S-Adenosylmethionine  (chloroplast)
   Genes: GRMZM2G120302_T02.CDS or GRMZM2G120302_T01.CDS
   Note: Evidence and GPR from Uniprot or BRENDA
Subsystem: MetaCyc:S-adenosyl-L-methionine biosynthesis

1. ATP:L-methionine S-adenosyltransferase, EC 2.5.1.6
   H2O, water + Adenosine 5-triphosphate + L-Methionine -> Orthophosphate + Diphosphate, Pyrophosphate + S-Adenosylmethionine  (chloroplast)
   Genes: GRMZM2G120302_T02.CDS or GRMZM2G120302_T01.CDS
   Note: Evidence and GPR from Uniprot or BRENDA
Subsystem: MetaCyc:ethene biosynthesis I (plants)

1. ATP:adenosine 5'-phosphotransferase, EC 2.7.1.20
   Adenosine 5-triphosphate + Adenosine -> Adenosine 5-diphosphate + Adenosine 5-monophosphate + H+, proton  (chloroplast)
   Genes: GRMZM2G144245_T01.CDS or GRMZM2G051842_T01.CDS or GRMZM2G171400_T01.CDS or GRMZM2G473104_T01.CDS or GRMZM2G072091_T01.CDS or GRMZM2G121128_T01.CDS or GRMZM2G051842_T02.CDS
   Note: Evidence and GPR from Uniprot or BRENDA
Subsystem: MetaCyc:adenine and adenosine salvage VI

1. cytidine-5'-monophosphate phosphohydrolase, EC 3.1.3.5, 3.1.3.91
   H2O, water + Cytidine 5-monophosphate -> Orthophosphate + Cytidine  (chloroplast)
   Genes: GRMZM2G044819_T01.CDS or GRMZM2G044819_T02.CDS or GRMZM2G044819_T03.CDS
   Note: Evidence and GPR from Uniprot or BRENDA
2. uridine 5'-monophosphate phosphohydrolase, EC 3.1.3.5
   H2O, water + Uridine 5-phosphate -> Orthophosphate + Uridine  (chloroplast)
   Genes: GRMZM2G044819_T01.CDS or GRMZM2G044819_T02.CDS or GRMZM2G044819_T03.CDS
   Note: Evidence and GPR from Uniprot or BRENDA
Subsystem: MetaCyc:UTP and CTP dephosphorylation I

1. AMP aminohydrolase, EC 3.5.4.17, 3.5.4.6
   H2O, water + Adenosine 5-monophosphate + H+, proton -> Ammonia + Inosine 5-Monophosphate  (chloroplast)
   Genes: Potri.006G102000 or Potri.016G119300 or Potri.010G034800
   Note: Evidence and GPR from Uniprot or BRENDA
2. IMP:NAD+ oxidoreductase, EC 1.1.1.205
   H2O, water + NAD+ + H+, proton + Inosine 5-Monophosphate <-> NADH + Xanthosine 5'-phosphate  (chloroplast)
   Genes: GRMZM2G035042_T01.CDS
   Note: Evidence and GPR from Uniprot or BRENDA
Subsystem: MetaCyc:adenosine nucleotides degradation I

1. guanosine 5'-monophosphate phosphohydrolase, EC 3.1.3.5
   H2O, water + GMP -> Orthophosphate + 2 H+, proton + Guanosine  (chloroplast)
   Genes: GRMZM2G044819_T01.CDS or GRMZM2G044819_T02.CDS or GRMZM2G044819_T03.CDS
   Note: Evidence and GPR from Uniprot or BRENDA
Subsystem: MetaCyc:guanosine nucleotides degradation I

1. guanosine 5'-monophosphate phosphohydrolase, EC 3.1.3.5
   H2O, water + GMP -> Orthophosphate + 2 H+, proton + Guanosine  (chloroplast)
   Genes: GRMZM2G044819_T01.CDS or GRMZM2G044819_T02.CDS or GRMZM2G044819_T03.CDS
   Note: Evidence and GPR from Uniprot or BRENDA
Subsystem: MetaCyc:guanosine nucleotides degradation II

1. (2E,6E)-farnesyl-diphosphate:isopentenyl-diphosphate farnesyltranstransferase (adding 3 isopentenyl units), EC 2.5.1.83
   3 H+, proton + 3 [PR0101] Isopentenyl_diphosphate + [PR010301] trans_trans-Farnesyl_diphosphate -> 3 Diphosphate, Pyrophosphate + all-trans-Hexaprenyl diphosphate  (chloroplast)
   Genes: GRMZM2G112728_T05.CDS or GRMZM2G163809_T05.CDS or GRMZM2G112728_T03.CDS or GRMZM2G115077_T01.CDS or GRMZM2G112728_T01.CDS or GRMZM2G163809_T03.CDS or GRMZM2G163809_T06.CDS or GRMZM2G112728_T06.CDS or GRMZM2G112728_T04.CDS or GRMZM2G163809_T04.CDS or GRMZM2G112728_T02.CDS or GRMZM2G163809_T01.CDS or GRMZM2G163809_T02.CDS
   Note: Evidence and GPR from Uniprot or BRENDA
Subsystem: MetaCyc:hexaprenyl diphosphate biosynthesis

1. (2E,6E)-farnesyl-diphosphate:isopentenyl-diphosphate farnesyltranstransferase (adding 4 isopentenyl units), EC 2.5.1.30
   3 H+, proton + 4 [PR0101] Isopentenyl_diphosphate + [PR010301] trans_trans-Farnesyl_diphosphate -> 4 Diphosphate, Pyrophosphate + all-trans-Heptaprenyl diphosphate  (chloroplast)
   Genes: GRMZM2G112728_T05.CDS or GRMZM2G163809_T05.CDS or GRMZM2G112728_T03.CDS or GRMZM2G115077_T01.CDS or GRMZM2G112728_T01.CDS or GRMZM2G163809_T03.CDS or GRMZM2G163809_T06.CDS or GRMZM2G112728_T06.CDS or GRMZM2G112728_T04.CDS or GRMZM2G163809_T04.CDS or GRMZM2G112728_T02.CDS or GRMZM2G163809_T01.CDS or GRMZM2G163809_T02.CDS
   Note: Evidence and GPR from Uniprot or BRENDA
Subsystem: MetaCyc:heptaprenyl diphosphate biosynthesis

1. 4-hydroxyphenylpyruvate:oxygen oxidoreductase (hydroxylating,decarboxylating); 1.13.11.27
   O2, oxygen + 3-(4-Hydroxyphenyl)pyruvate -> CO2, carbon dioxide + Homogentisate  (chloroplast)
   Genes: AT1G06570
Subsystem: MetaCyc:plastoquinol-9 biosynthesis I

1. (2E,6E)-farnesyl-diphosphate:isopentenyl-diphosphate farnesyltranstransferase (adding 5 isopentenyl units), EC 2.5.1.90
   3 H+, proton + 5 [PR0101] Isopentenyl_diphosphate + [PR010301] trans_trans-Farnesyl_diphosphate -> 5 Diphosphate, Pyrophosphate + all-trans-Octaprenyl diphosphate  (chloroplast)
   Genes: GRMZM2G112728_T05.CDS or GRMZM2G163809_T05.CDS or GRMZM2G112728_T03.CDS or GRMZM2G115077_T01.CDS or GRMZM2G112728_T01.CDS or GRMZM2G163809_T03.CDS or GRMZM2G163809_T06.CDS or GRMZM2G112728_T06.CDS or GRMZM2G112728_T04.CDS or GRMZM2G163809_T04.CDS or GRMZM2G112728_T02.CDS or GRMZM2G163809_T01.CDS or GRMZM2G163809_T02.CDS
   Note: Evidence and GPR from Uniprot or BRENDA
Subsystem: MetaCyc:octaprenyl diphosphate biosynthesis

1. dUTP nucleotidohydrolase, EC 3.6.1.23
   H2O, water + H+, proton + dUTP -> Diphosphate, Pyrophosphate + dUMP  (chloroplast)
   Genes: unknown gene
   Note: Evidence and GPR from Uniprot or BRENDA
Subsystem: MetaCyc:pyrimidine deoxyribonucleotides dephosphorylation

1. cytidine aminohydrolase, EC 3.5.4.5
   H2O, water + H+, proton + Cytidine -> Ammonia + Uridine  (chloroplast)
   Genes: Potri.006G150600 or Potri.018G066400
   Note: Evidence and GPR from Uniprot or BRENDA
Subsystem: MetaCyc:pyrimidine ribonucleosides salvage II

1. urea amidohydrolase, EC 3.5.1.5
   H2O, water + 2 H+, proton + Urea -> CO2, carbon dioxide + 2 Ammonia  (chloroplast)
   Genes: Potri.008G177900
   Note: Evidence and GPR from Uniprot or BRENDA
Subsystem: MetaCyc:urea degradation II

1. ATP:pseudouridine 5'-phosphotransferase, EC 2.7.1.83
   Adenosine 5-triphosphate + H+, proton + Pseudouridine -> Adenosine 5-diphosphate + Pseudouridine 5'-phosphate  (chloroplast)
   Genes: Potri.004G151600 or Potri.004G152100
   Note: Evidence and GPR from Uniprot or BRENDA
2. uracil hydro-lyase (adding D-ribose 5-phosphate;pseudouridine-5'-phosphate-forming), EC 4.2.1.70
   2 H+, proton + Uracil + D-Ribose 5-phosphate <-> H2O, water + Pseudouridine 5'-phosphate  (chloroplast)
   Genes: Potri.013G154200 or Potri.009G048600 or Potri.002G014366 or Potri.005G199300 or Potri.002G014432 or Potri.005G247000 or Potri.001G254001
   Note: Evidence and GPR from Uniprot or BRENDA
Subsystem: MetaCyc:pseudouridine degradation

1. GDP-alpha-D-mannose 4,6-hydro-lyase (GDP-4-dehydro-alpha-D-rhamnose-forming);, EC 4.2.1.47
   GDP-mannose -> H2O, water + GDP-4-dehydro-6-deoxy-D-mannose  (chloroplast)
   Genes: Potri.005G116200 or Potri.007G013900 or At5g66280
   Note: Evidence and GPR from Uniprot or BRENDA
Subsystem: MetaCyc:GDP-L-fucose biosynthesis I (from GDP-D-mannose)

1. L-asparagine amidohydrolase, EC 3.5.1.1, 3.5.1.38, 3.5.5.4
   H2O, water + L-Asparagine -> Ammonia + Aspartate  (chloroplast)
   Genes: Potri.004G199600 or Potri.006G207700 or Potri.009G161001 or Potri.016G074200 or Potri.002G122900 or Potri.014G080600 or Potri.012G063400 or Potri.014G022900
   Note: Evidence and GPR from Uniprot or BRENDA
Subsystem: MetaCyc:L-asparagine degradation I

1. ATP:guanosine 5'-phosphotransferase, EC 2.7.1.73
   Adenosine 5-triphosphate + H+, proton + Guanosine -> Adenosine 5-diphosphate + GMP  (chloroplast)
   Note: Evidence and GPR from Uniprot or BRENDA
Subsystem: MetaCyc:guanine and guanosine salvage III

1. succinate-semialdehyde:NAD+ oxidoreductase, EC 1.2.1.16, 1.2.1.24
   H2O, water + NAD+ + Succinate semialdehyde -> NADH + H+, proton + Succinate  (chloroplast)
   Genes: Potri.016G102000 or Potri.010G174000 or Potri.008G081900
   Note: Evidence and GPR from Uniprot or BRENDA
2. 4-aminobutanoate:2-oxoglutarate aminotransferase, EC 2.6.1.19
   alpha-Ketoglutarate, 2-Oxoglutarate + H+, proton + 4-Aminobutanoate <-> Glutamate + Succinate semialdehyde  (chloroplast)
   Genes: Potri.016G018500 or Potri.006G020900
   Note: Evidence and GPR from Uniprot or BRENDA
Subsystem: MetaCyc:4-aminobutanoate degradation I

1. succinate-semialdehyde:NAD+ oxidoreductase, EC 1.2.1.16, 1.2.1.24
   H2O, water + NAD+ + Succinate semialdehyde -> NADH + H+, proton + Succinate  (chloroplast)
   Genes: Potri.016G102000 or Potri.010G174000 or Potri.008G081900
   Note: Evidence and GPR from Uniprot or BRENDA
Subsystem: MetaCyc:4-aminobutanoate degradation IV

1. succinate-semialdehyde:NAD+ oxidoreductase, EC 1.2.1.16, 1.2.1.24
   H2O, water + NAD+ + Succinate semialdehyde -> NADH + H+, proton + Succinate  (chloroplast)
   Genes: Potri.016G102000 or Potri.010G174000 or Potri.008G081900
   Note: Evidence and GPR from Uniprot or BRENDA
Subsystem: Tyrosine metabolism

1. L-cysteine hydrogen-sulfide-lyase (adding HCN), EC 4.4.1.9
   Cysteine + Hydrogen cyanide <-> H+, proton + Hydrosulfide + 3-Cyano-L-alanine  (chloroplast)
   Genes: Potri.002G160800 or Potri.014G086300
   Note: Evidence and GPR from Uniprot or BRENDA
Subsystem: MetaCyc:cyanide degradation

1. L-cysteine hydrogen-sulfide-lyase (adding HCN), EC 4.4.1.9
   Cysteine + Hydrogen cyanide <-> H+, proton + Hydrosulfide + 3-Cyano-L-alanine  (chloroplast)
   Genes: Potri.002G160800 or Potri.014G086300
   Note: Evidence and GPR from Uniprot or BRENDA
2. L-asparagine hydro-lyase (3-cyanoalanine-forming), EC 3.5.5.4, 4.2.1.65
   H2O, water + 3-Cyano-L-alanine -> L-Asparagine  (chloroplast)
   Genes: Potri.004G199600 or Potri.006G207700 or Potri.009G161001 or Potri.016G074200
   Note: Evidence and GPR from Uniprot or BRENDA
Subsystem: MetaCyc:cyanide detoxification I

1. D-mannose-6-phosphate aldose-ketose-isomerase, EC 5.3.1.8
   2 H+, proton + D-Mannose 6-phosphate <-> D-Fructose 6-phosphate  (chloroplast)
   Genes: Potri.004G099100 or Potri.017G115500
   Note: Evidence and GPR from Uniprot or BRENDA
Subsystem: MetaCyc:D-mannose degradation I

1. D-mannose-6-phosphate aldose-ketose-isomerase, EC 5.3.1.8
   2 H+, proton + D-Mannose 6-phosphate <-> D-Fructose 6-phosphate  (chloroplast)
   Genes: Potri.004G099100 or Potri.017G115500
   Note: Evidence and GPR from Uniprot or BRENDA
Subsystem: MetaCyc:mannitol biosynthesis

1. D-mannose-6-phosphate aldose-ketose-isomerase, EC 5.3.1.8
   2 H+, proton + D-Mannose 6-phosphate <-> D-Fructose 6-phosphate  (chloroplast)
   Genes: Potri.004G099100 or Potri.017G115500
   Note: Evidence and GPR from Uniprot or BRENDA
Subsystem: MetaCyc:mannitol degradation II

1. ATP:glycerol 3-phosphotransferase, EC 2.7.1.30
   Adenosine 5-triphosphate + Glycerol <-> Adenosine 5-diphosphate + H+, proton + sn-Glycerol 3-phosphate  (chloroplast)
   Genes: Potri.009G122300 or Potri.003G030900
   Note: Evidence and GPR from Uniprot or BRENDA
Subsystem: MetaCyc:glycerol degradation I

1. L-serine:pyruvate aminotransferase, EC 2.6.1.51
   Pyruvate + Serine + H+, proton <-> L-Alanine + Hydroxypyruvate  (chloroplast)
   Genes: Potri.001G253300 or Potri.009G047700
   Note: Evidence and GPR from Uniprot or BRENDA
Subsystem: MetaCyc:L-serine biosynthesis II

1. L-threonine acetaldehyde-lyase (glycine-forming), EC 4.1.2.48, 4.1.2.5
   L-Threonine <-> Glycine + Acetaldehyde  (chloroplast)
   Genes: Potri.013G046400 or Potri.019G018500
   Note: Evidence and GPR from Uniprot or BRENDA
Subsystem: MetaCyc:glycine biosynthesis

1. malonyl-CoA carboxy-lyase (acetyl-CoA-forming), EC 4.1.1.9
   H+, proton + [FA0705] CoA 3:1;O2 [Malonyl-Coenzyme A] -> CO2, carbon dioxide + [FA0705] CoA 2:0 [Acetyl coenzyme A]  (chloroplast)
   Genes: Potri.004G005500 or Potri.011G010400
   Note: Evidence and GPR from Uniprot or BRENDA
Subsystem: Propanoate metabolism